One subsystem of 2702.477 (emmamglass/Gardnerella-Interactions), a genome-scale metabolic model of Gardnerella vaginalis: 5 reactions and 4 genes.
The model file names no subsystems; reactions are grouped by the subsystem or pathway that their identifiers have in BiGG, VMH, KEGG or MetaCyc, so a group may be only a fragment of its pathway.
The model names genes by KEGG entries, such as pth:PTH_0951. These are probably homologs, not this organism's own genes.

- S-Adenosyl-L-methionine + Cobalt-precorrin 5B <-> S-Adenosyl-homocysteine + Cobalt-precorrin 6 + H+ in the cytosol. S-Adenosyl-L-Methionine:Cobalt-Precorrin-5B (C1)-Methyltransferase (EC 2.1.1.195), encoded by pth:PTH_0951.
- Adenosyl cobyrinate diamide + 4 H2O + 4 ATP + 4 L-Glutamine <-> Adenosylcobyric acid + 4 ADP + 4 Phosphate + 4 L-Glutamate + 4 H+ in the cytosol. adenosylcobyric acid synthase (glutamine-hydrolysing) (EC 6.3.5.10), encoded by fpra:CG447_11875.
- Co2+ + Sirohydrochlorin <-> Cobalt-precorrin 2 + 2 H+ in the cytosol. Anaerobic Cobalt Chelatase (EC 4.99.1.3), encoded by kal:KALB_1452.
- L-Glutamate1-semialdehyde <-> 5-Aminolevulinate in the cytosol. (S)-4-Amino-5-oxopentanoate 4,5-aminomutase (EC 5.4.3.8), encoded by ckp:ckrop_1905.
- 3 O2 + ProtoporphyrinogenIX <-> 3 H2O2 + Protoporphyrin in the cytosol. Protoporphyrinogen Oxidase (EC 1.3.3.4), no gene assigned.

Genes: pth:PTH_0951, fpra:CG447_11875, kal:KALB_1452, ckp:ckrop_1905

Subsystem: Porphyrin and chlorophyll metabolism